Cardiolipin Biosynthesis CL(20:2(11Z,14Z)/14:0/22:5(7Z,10Z,13Z,16Z,19Z)/16:0) (SMP0298625, PW304268)

Organism: Mus musculus
Category: Metabolite Pathway / Metabolic
Propagated by homology from PW222276

Reactions among these elements
1. Dihydroxyacetone phosphate + NADH => Glycerol 3-phosphate + NAD; catalysed by Glycerol-3-phosphate dehydrogenase [NAD(+)], cytoplasmic (Gpd1)
2. Eicosadienoyl-CoA + Glycerol 3-phosphate => Coenzyme A + LysoPA(20:2(11Z,14Z)/0:0); catalysed by Glycerol-3-phosphate acyltransferase (Gpam)

Proteins
Glycerol-3-phosphate dehydrogenase [NAD(+)], cytoplasmic (Gpd1, P13707); Glycerol-3-phosphate dehydrogenase [NAD(+)], cytoplasmic (Gpd1, Q5DTS5); 1-Acyl-sn-glycerol-3-phosphate acyltransferase epsilon (Agpat5, Q9D1E8); 1-acyl-sn-glycerol-3-phosphate acyltransferase epsilon (Agpat5, Q8CGN6); Phosphatidate cytidylyltransferase 2 (Cds2, Q99L43); Phosphatidate cytidylyltransferase 2 (Cds2, Q6NSU1); CDP-diacylglycerol--glycerol-3-phosphate 3-phosphatidyltransferase, mitochondrial (Pgs1, Q8BHF7); CDP-diacylglycerol--glycerol-3-phosphate 3-phosphatidyltransferase, mitochondrial (Pgs1, Q8R4R7); Phosphatidylglycerophosphatase and protein-tyrosine phosphatase 1 (Ptpmt1, Q66GT5); Phosphatidylglycerophosphatase and protein-tyrosine phosphatase 1 (Ptpmt1, Q9D622); Glycerol-3-phosphate acyltransferase; Cardiolipin synthase

Genes in the diagram
Gpam, Crls1

Metabolites
CDP-DG(22:5(7Z,10Z,13Z,16Z,19Z)/16:0); Coenzyme A; Cytidine monophosphate; Cytidine triphosphate; Dihydroxyacetone phosphate; Eicosadienoyl-CoA; Glycerol 3-phosphate; Hydrogen Ion; LysoPA(20:2(11Z,14Z)/0:0); NAD; NADH; PA(20:2(11Z,14Z)/14:0); PG(16:0/16:0); Phosphate; Pyrophosphate; Tetradecanoyl-CoA ; Water

Description
Cardiolipin (CL) is an important component of the inner mitochondrial membrane where it constitutes about 20% of the total lipid composition. It is essential for the optimal function of numerous enzymes that are involved in mitochondrial energy metabolism (Wikipedia). Cardiolipin biosynthesis occurs mainly in the mitochondria, but there also exists an alternative synthesis route for CDP-diacylglycerol that takes place in the endoplasmic reticulum. This second route may supplement this pathway. All membrane-localized enzymes are coloured dark green in the image. First, dihydroxyacetone phosphate (or glycerone phosphate) from glycolysis is used by the cytosolic enzyme glycerol-3-phosphate dehydrogenase [NAD(+)] to synthesize sn-glycerol 3-phosphate. Second, the mitochondrial outer membrane enzyme glycerol-3-phosphate acyltransferase esterifies an acyl-group to the sn-1 position of sn-glycerol 3-phosphate to form 1-acyl-sn-glycerol 3-phosphate (lysophosphatidic acid or LPA). Third, the enzyme 1-acyl-sn-glycerol-3-phosphate acyltransferase converts LPA into phosphatidic acid (PA or 1,2-diacyl-sn-glycerol 3-phosphate) by esterifying an acyl-group to the sn-2 position of the glycerol backbone. PA is then transferred to the inner mitochondrial membrane to continue cardiolipin synthesis. Fourth, magnesium-dependent phosphatidate cytidylyltransferase catalyzes the conversion of PA into CDP-diacylglycerol. Fifth, CDP-diacylglycerol--glycerol-3-phosphate 3-phosphatidyltransferase synthesizes phosphatidylglycerophosphate (PGP). Sixth, phosphatidylglycerophosphatase and protein-tyrosine phosphatase dephosphorylates PGP to form phosphatidylglycerol (PG). Last, cardiolipin synthase catalyzes the synthesis of cardiolipin by transferring a phosphatidyl group from a second CDP-diacylglycerol to PG. It requires a divalent metal cation cofactor.

References
PMID 3027100, PMID 3755721, PMID 3015943, PMID 1721057, PMID 16682971, PMID 16141072